GCA_013304445.1 (dienerlab/2026_strain_course): NAD biosynthesis from 2-amino-3-carboxymuconate semialdehyde
Organism: an organism or community that the file does not name
5 reactions and 2 genes.

1. ATP:nicotinamide-nucleotide adenylyltransferase (rxn00105_c0), EC 2.7.7.18
   ATP + Nicotinamide ribonucleotide ⇌ PPi + NAD  (cytosol)

2. Nicotinate-nucleotide:pyrophosphate phosphoribosyltransferase (carboxylating) (rxn02402_c0), EC 2.4.2.19
   H+ + PRPP + Quinolinate → PPi + CO2 + Nicotinate ribonucleotide  (cytosol)
   Genes: JAAITA010000015_1_78

3. ATP:nicotinamide-nucleotide adenylyltransferase (rxn02155_c0), EC 2.7.7.18
   ATP + Nicotinate ribonucleotide ⇌ PPi + Deamido-NAD  (cytosol)

4. deamido-NAD+:ammonia ligase (AMP-forming) (rxn00138_c0), EC 6.3.5.1
   NH3 + ATP + Deamido-NAD → PPi + 2 H+ + NAD + AMP  (cytosol)
   Genes: JAAITA010000006_1_57

5. Deamido-NAD+:L-glutamine amido-ligase (AMP-forming) (rxn00190_c0), EC 6.3.5.1
   H2O + ATP + L-Glutamine + Deamido-NAD → PPi + 2 H+ + NAD + AMP + L-Glutamate  (cytosol)
   Genes: JAAITA010000006_1_57